# Cardiolipin Biosynthesis CL(20:3(11Z,14Z,17Z)/22:6(4Z,7Z,10Z,13Z,16Z,19Z)/20:5(5Z,8Z,11Z,14Z,17Z)/18:4(6Z,9Z,12Z,15Z)) (SMP0343611)

Organism: Mus musculus
Category: Metabolite Pathway / Metabolic

## Summary
Cardiolipin (CL) is an important component of the inner mitochondrial membrane where it constitutes about 20% of the total lipid composition. It is essential for the optimal function of numerous enzymes that are involved in mitochondrial energy metabolism (Wikipedia). Cardiolipin biosynthesis occurs mainly in the mitochondria, but there also exists an alternative synthesis route for CDP-diacylglycerol that takes place in the endoplasmic reticulum. This second route may supplement this pathway. All membrane-localized enzymes are coloured dark green in the image. First, dihydroxyacetone phosphate (or glycerone phosphate) from glycolysis is used by the cytosolic enzyme glycerol-3-phosphate dehydrogenase [NAD(+)] to synthesize sn-glycerol 3-phosphate. Second, the mitochondrial outer membrane enzyme glycerol-3-phosphate acyltransferase esterifies an acyl-group to the sn-1 position of sn-glycerol 3-phosphate to form 1-acyl-sn-glycerol 3-phosphate (lysophosphatidic acid or LPA). Third, the enzyme 1-acyl-sn-glycerol-3-phosphate acyltransferase converts LPA into phosphatidic acid (PA or 1,2-diacyl-sn-glycerol 3-phosphate) by esterifying an acyl-group to the sn-2 position of the glycerol backbone. PA is then transferred to the inner mitochondrial membrane to continue cardiolipin synthesis. Fourth, magnesium-dependent phosphatidate cytidylyltransferase catalyzes the conversion of PA into CDP-diacylglycerol. Fifth, CDP-diacylglycerol--glycerol-3-phosphate 3-phosphatidyltransferase synthesizes phosphatidylglycerophosphate (PGP). Sixth, phosphatidylglycerophosphatase and protein-tyrosine phosphatase dephosphorylates PGP to form phosphatidylglycerol (PG). Last, cardiolipin synthase catalyzes the synthesis of cardiolipin by transferring a phosphatidyl group from a second CDP-diacylglycerol to PG. It requires a divalent metal cation cofactor.

## Reactions among these elements
1. Dihydroxyacetone phosphate + NADH => Glycerol 3-phosphate + NAD; catalyst: Glycerol-3-phosphate dehydrogenase [NAD(+)], cytoplasmic (Gpd1)

## Proteins
Glycerol-3-phosphate dehydrogenase [NAD(+)], cytoplasmic (Gpd1, P13707); Glycerol-3-phosphate dehydrogenase [NAD(+)], cytoplasmic (Gpd1, Q5DTS5); 1-Acyl-sn-glycerol-3-phosphate acyltransferase epsilon (Agpat5, Q9D1E8); 1-acyl-sn-glycerol-3-phosphate acyltransferase epsilon (Agpat5, Q8CGN6); Phosphatidate cytidylyltransferase 2 (Cds2, Q99L43); Phosphatidate cytidylyltransferase 2 (Cds2, Q6NSU1); CDP-diacylglycerol--glycerol-3-phosphate 3-phosphatidyltransferase, mitochondrial (Pgs1, Q8BHF7); CDP-diacylglycerol--glycerol-3-phosphate 3-phosphatidyltransferase, mitochondrial (Pgs1, Q8R4R7); Phosphatidylglycerophosphatase and protein-tyrosine phosphatase 1 (Ptpmt1, Q66GT5); Phosphatidylglycerophosphatase and protein-tyrosine phosphatase 1 (Ptpmt1, Q9D622); Glycerol-3-phosphate acyltransferase; Cardiolipin synthase

## Genes in the diagram
Gpam, Crls1

## Metabolites
Coenzyme A; Cytidine monophosphate; Cytidine triphosphate; Dihydroxyacetone phosphate; Docosahexaenoyl-CoA; Eicosatrienoyl-CoA; Glycerol 3-phosphate; Hydrogen Ion; NAD; NADH; PG(16:0/16:0); Phosphate; Pyrophosphate; Water

## References
PMID 3027100, PMID 3755721, PMID 3015943, PMID 1721057, PMID 16682971, PMID 16141072